A KEGG organism pathway
Organism: Erwinia pyrifoliae Ep1/96 (Prokaryotes > Bacteria > Enterobacteria > Erwinia) (part 2 of 2)
Genes are placed on KEGG's reference pathway by orthology. The organism may not use every step.

Reaction sequence 11:
(3) (R)-4'-Phosphopantothenoyl-L-cysteine => Pantetheine 4'-phosphate. (R)-4'-Phosphopantothenoyl-L-cysteine <=> Pantetheine 4'-phosphate + CO2 (R03269, EC 4.1.1.36). Catalysed by phosphopantothenoylcysteine decarboxylase / phosphopantothenate---cysteine ligase: dfp.
(4) Pantetheine 4'-phosphate => Dephospho-CoA. ATP + Pantetheine 4'-phosphate <=> Diphosphate + Dephospho-CoA (R03035, EC 2.7.7.3). Catalysed by pantetheine-phosphate adenylyltransferase: coaD (EpC_00820).
(5) Dephospho-CoA => CoA. ATP + Dephospho-CoA <=> ADP + CoA (R00130, EC 2.7.1.24). Catalysed by dephospho-CoA kinase: coaE (EpC_07750).

Reaction sequence 12:
(1) Pimeloyl-[acyl-carrier protein] => 8-Amino-7-oxononanoate. Pimeloyl-[acyl-carrier protein] + L-Alanine <=> 8-Amino-7-oxononanoate + Acyl-carrier protein + CO2 (R10124, EC 2.3.1.47). Catalysed by 8-amino-7-oxononanoate synthase: bioF (EpC_23980).
(2) New starting compound: Pimeloyl-CoA => 8-Amino-7-oxononanoate. Pimeloyl-CoA + L-Alanine <=> 8-Amino-7-oxononanoate + CoA + CO2 (R03210, EC 2.3.1.47). Catalysed by 8-amino-7-oxononanoate synthase: bioF.
(3) 8-Amino-7-oxononanoate => 7,8-Diaminononanoate. S-Adenosyl-L-methionine + 8-Amino-7-oxononanoate <=> S-Adenosyl-4-methylthio-2-oxobutanoate + 7,8-Diaminononanoate (R03231, EC 2.6.1.62). Catalysed by adenosylmethionine---8-amino-7-oxononanoate aminotransferase: bioA (EpC_24000).
(4) 7,8-Diaminononanoate => Dethiobiotin. ATP + 7,8-Diaminononanoate + CO2 <=> ADP + Orthophosphate + Dethiobiotin (R03182, EC 6.3.3.3). Catalysed by dethiobiotin synthetase: EpC_18460, bioD (EpC_23960).
(5) Dethiobiotin => Biotin. Dethiobiotin + Sulfur donor + 2 S-Adenosyl-L-methionine + 2 e- + 2 H+ <=> Biotin + 2 L-Methionine + 2 5'-Deoxyadenosine (R01078, EC 2.8.1.6). Catalysed by biotin synthase: bioB (EpC_23990).

Reaction sequence 13:
(1) GTP => (8S)-3',8-Cyclo-7,8-dihydroguanosine 5'-triphosphate. GTP + S-Adenosyl-L-methionine + Reduced acceptor <=> (8S)-3',8-Cyclo-7,8-dihydroguanosine 5'-triphosphate + 5'-Deoxyadenosine + L-Methionine + Acceptor (R09394, EC 4.1.99.22). Catalysed by GTP 3',8-cyclase: moaA (EpC_23910).
(2) (8S)-3',8-Cyclo-7,8-dihydroguanosine 5'-triphosphate => Precursor Z. (8S)-3',8-Cyclo-7,8-dihydroguanosine 5'-triphosphate + H2O <=> Precursor Z + Diphosphate (R11372, EC 4.6.1.17). Catalysed by cyclic pyranopterin monophosphate synthase: moaC (EpC_23890).
(3) Precursor Z => Molybdopterin. Precursor Z + 2 Thiocarboxy-[sulfur-carrier protein] <=> Molybdopterin + 2 Sulfur-carrier protein (R09395, EC 2.8.1.12). Catalysed by molybdopterin synthase catalytic subunit: moaE (EpC_23870).
(4) Molybdopterin => Adenylated molybdopterin. ATP + Molybdopterin <=> Diphosphate + Adenylated molybdopterin (R09726, EC 2.7.7.75). Catalysed by molybdopterin adenylyltransferase: moaB (EpC_23900); molybdopterin adenylyltransferase: mog (EpC_06910).
(5) Adenylated molybdopterin => Molybdoenzyme molybdenum cofactor. Adenylated molybdopterin + Molybdate <=> Molybdoenzyme molybdenum cofactor + AMP + H2O (R09735, EC 2.10.1.1). Catalysed by molybdopterin molybdotransferase: moeA (EpC_23250).

Reaction sequence 14:
(1) IMP => N6-(1,2-Dicarboxyethyl)-AMP. GTP + IMP + L-Aspartate <=> GDP + Orthophosphate + N6-(1,2-Dicarboxyethyl)-AMP (R01135, EC 6.3.4.4). Catalysed by adenylosuccinate synthase: purA (EpC_05040).
(2) N6-(1,2-Dicarboxyethyl)-AMP => AMP. N6-(1,2-Dicarboxyethyl)-AMP <=> Fumarate + AMP (R01083, EC 4.3.2.2). Catalysed by adenylosuccinate lyase: purB (EpC_20930).
(3) AMP => ADP. ATP + AMP <=> 2 ADP (R00127, EC 2.7.4.3). Catalysed by adenylate kinase: adk (EpC_25750).
(4) ADP => ATP. ATP + NDP <=> ADP + Nucleoside triphosphate (R00331, EC 2.7.4.6). Catalysed by nucleoside-diphosphate kinase: ndk.

Reaction sequence 15:
(1) Octanoyl-[acp] => [Lipoyl-carrier protein E2]-N6-octanoyl-L-lysine. Octanoyl-[acp] + Lipoyl-carrier protein E2 <=> [Lipoyl-carrier protein E2]-N6-octanoyl-L-lysine + Acyl-carrier protein (R12427, EC 2.3.1.181). Catalysed by lipoyl(octanoyl) transferase: lipB (EpC_24930).
(2) [Lipoyl-carrier protein E2]-N6-octanoyl-L-lysine => Enzyme N6-(dihydrolipoyl)lysine. [Lipoyl-carrier protein E2]-N6-octanoyl-L-lysine + [Fe-S] cluster scaffold protein carrying a [4Fe-4S]2+ cluster + 2 S-Adenosyl-L-methionine + 2 Reduced [2Fe-2S] ferredoxin + 8 H+ <=> Enzyme N6-(dihydrolipoyl)lysine + [Fe-S] cluster scaffold protein + 2 Hydrogen sulfide + 4 Fe2+ + 2 L-Methionine + 2 5'-Deoxyadenosine + 2 Oxidized [2Fe-2S] ferredoxin (R12423, EC 2.8.1.8). Catalysed by lipoyl synthase: lipA (EpC_24940).
(3) From the substrate of step 1: Octanoyl-[acp] => [Glycine cleavage system H]-N6-octanoyl-L-lysine. Octanoyl-[acp] + Glycine cleavage system H <=> [Glycine cleavage system H]-N6-octanoyl-L-lysine + Acyl-carrier protein (R12428, EC 2.3.1.181). Catalysed by lipoyl(octanoyl) transferase: lipB.
(4) [Glycine cleavage system H]-N6-octanoyl-L-lysine => Dihydrolipoylprotein. [Glycine cleavage system H]-N6-octanoyl-L-lysine + [Fe-S] cluster scaffold protein carrying a [4Fe-4S]2+ cluster + 2 S-Adenosyl-L-methionine + 2 Reduced [2Fe-2S] ferredoxin + 8 H+ <=> Dihydrolipoylprotein + [Fe-S] cluster scaffold protein + 2 Hydrogen sulfide + 4 Fe2+ + 2 L-Methionine + 2 5'-Deoxyadenosine + 2 Oxidized [2Fe-2S] ferredoxin (R12424, EC 2.8.1.8). Catalysed by lipoyl synthase: lipA.

Reaction sequence 16:
(1) L-Glutamate => gamma-L-Glutamyl-L-cysteine. ATP + L-Glutamate + L-Cysteine <=> ADP + Orthophosphate + gamma-L-Glutamyl-L-cysteine (R00894, EC 6.3.2.2). Catalysed by glutamate---cysteine ligase: gshA (EpC_27880).
(2) gamma-L-Glutamyl-L-cysteine => Glutathione. ATP + gamma-L-Glutamyl-L-cysteine + Glycine <=> ADP + Orthophosphate + Glutathione (R00497, EC 6.3.2.3). Catalysed by glutathione synthase: rimK (EpC_29810).

Reaction sequence 17 (genes listed for only part of it):
(1) Malonyl-[acyl-carrier protein] => Malonyl-[acp] methyl ester. S-Adenosyl-L-methionine + Malonyl-[acyl-carrier protein] <=> S-Adenosyl-L-homocysteine + Malonyl-[acp] methyl ester (R09543, EC 2.1.1.197). Catalysed by malonyl-CoA O-methyltransferase: bioC (EpC_23970).
(2) Malonyl-[acp] methyl ester => 3-Ketoglutaryl-[acp] methyl ester. Malonyl-[acp] methyl ester + Malonyl-[acyl-carrier protein] <=> 3-Ketoglutaryl-[acp] methyl ester + CO2 + Acyl-carrier protein (R10115, EC 2.3.1.179, 2.3.1.41). Catalysed by 3-oxoacyl-[acyl-carrier-protein] synthase I: fabB (EpC_12160); 3-oxoacyl-[acyl-carrier-protein] synthase II: fabF (EpC_21460).
(3) 3-Ketoglutaryl-[acp] methyl ester => 3-Hydroxyglutaryl-[acp] methyl ester. 3-Ketoglutaryl-[acp] methyl ester + NADPH + H+ <=> 3-Hydroxyglutaryl-[acp] methyl ester + NADP+ (R10116, EC 1.1.1.100). Catalysed by 3-oxoacyl-[acyl-carrier protein] reductase: fabG (EpC_21480).
(4) 3-Hydroxyglutaryl-[acp] methyl ester => Enoylglutaryl-[acp] methyl ester. 3-Hydroxyglutaryl-[acp] methyl ester <=> Enoylglutaryl-[acp] methyl ester + H2O (R10117, EC 4.2.1.59). Catalysed by 3-hydroxyacyl-[acyl-carrier-protein] dehydratase: fabZ (EpC_08800).
(5) Enoylglutaryl-[acp] methyl ester => Glutaryl-[acp] methyl ester. Reaction R10118. No gene is listed for this step.
(6) Glutaryl-[acp] methyl ester => 3-Ketopimeloyl-[acp] methyl ester. Glutaryl-[acp] methyl ester + Malonyl-[acyl-carrier protein] <=> 3-Ketopimeloyl-[acp] methyl ester + CO2 + Acyl-carrier protein (R10119, EC 2.3.1.179, 2.3.1.41). Catalysed by 3-oxoacyl-[acyl-carrier-protein] synthase I: fabB; 3-oxoacyl-[acyl-carrier-protein] synthase II: fabF.
(7) 3-Ketopimeloyl-[acp] methyl ester => 3-Hydroxypimeloyl-[acp] methyl ester. 3-Ketopimeloyl-[acp] methyl ester + NADPH + H+ <=> 3-Hydroxypimeloyl-[acp] methyl ester + NADP+ (R10120, EC 1.1.1.100). Catalysed by 3-oxoacyl-[acyl-carrier protein] reductase: fabG.
(8) 3-Hydroxypimeloyl-[acp] methyl ester => Enoylpimeloyl-[acp] methyl ester. 3-Hydroxypimeloyl-[acp] methyl ester <=> Enoylpimeloyl-[acp] methyl ester + H2O (R10121, EC 4.2.1.59). Catalysed by 3-hydroxyacyl-[acyl-carrier-protein] dehydratase: fabZ.
(9) Enoylpimeloyl-[acp] methyl ester => Pimeloyl-[acyl-carrier protein] methyl ester. Reaction R10122. No gene is listed for this step.
(10) Pimeloyl-[acyl-carrier protein] methyl ester => Pimeloyl-[acyl-carrier protein]. Pimeloyl-[acyl-carrier protein] methyl ester + H2O <=> Pimeloyl-[acyl-carrier protein] + Methanol (R09725, EC 3.1.1.85). Catalysed by pimeloyl-[acyl-carrier protein] methyl ester esterase: bioH (EpC_34350).

Reaction sequence 18 (genes listed for only part of it):
(1) Sulfur-carrier protein => Adenylyl-[sulfur-carrier protein]. Reaction R07459. No gene is listed for this step.
(2) Adenylyl-[sulfur-carrier protein] => Thiocarboxy-[sulfur-carrier protein]. [Enzyme]-S-sulfanylcysteine + Adenylyl-[sulfur-carrier protein] + Reduced acceptor <=> AMP + Thiocarboxy-[sulfur-carrier protein] + [Enzyme]-cysteine + Acceptor (R07461, EC 2.8.1.4). Catalysed by tRNA uracil 4-sulfurtransferase: thiI (EpC_26390).
(3) New starting compound: Glycine => Iminoglycine. Glycine + Oxygen <=> Iminoglycine + Hydrogen peroxide (R07463, EC 1.4.3.19). Catalysed by glycine oxidase: thiO (EpC_pEp360110).
(4) 1-Deoxy-D-xylulose 5-phosphate + Iminoglycine + Thiocarboxy-[sulfur-carrier protein] => 2-[(2R,5Z)-2-Carboxy-4-methylthiazol-5(2H)-ylidene]ethyl phosphate. 1-Deoxy-D-xylulose 5-phosphate + Iminoglycine + Thiocarboxy-[sulfur-carrier protein] <=> 2-[(2R,5Z)-2-Carboxy-4-methylthiazol-5(2H)-ylidene]ethyl phosphate + Sulfur-carrier protein + 2 H2O (R10247, EC 2.8.1.10). Catalysed by thiazole synthase: thiG (EpC_pEp360130).
(5) 2-[(2R,5Z)-2-Carboxy-4-methylthiazol-5(2H)-ylidene]ethyl phosphate => 2-(2-Carboxy-4-methylthiazol-5-yl)ethyl phosphate. Reaction R09977. No gene is listed for this step.
(6) New starting compound: Aminoimidazole ribotide => 4-Amino-2-methyl-5-(phosphooxymethyl)pyrimidine. Aminoimidazole ribotide + S-Adenosyl-L-methionine <=> 4-Amino-2-methyl-5-(phosphooxymethyl)pyrimidine + 5'-Deoxyadenosine + L-Methionine + Formate + CO (R03472, EC 4.1.99.17). Catalysed by phosphomethylpyrimidine synthase: thiC (EpC_02610).
(7) 4-Amino-2-methyl-5-(phosphooxymethyl)pyrimidine => 4-Amino-5-hydroxymethyl-2-methylpyrimidine diphosphate. ATP + 4-Amino-2-methyl-5-(phosphooxymethyl)pyrimidine <=> ADP + 4-Amino-5-hydroxymethyl-2-methylpyrimidine diphosphate (R04509, EC 2.7.4.7). Catalysed by hydroxymethylpyrimidine/phosphomethylpyrimidine kinase: thiD (EpC_13680).
(8) 4-Amino-5-hydroxymethyl-2-methylpyrimidine diphosphate + 2-(2-Carboxy-4-methylthiazol-5-yl)ethyl phosphate => Thiamin monophosphate. 4-Amino-5-hydroxymethyl-2-methylpyrimidine diphosphate + 2-(2-Carboxy-4-methylthiazol-5-yl)ethyl phosphate <=> Thiamin monophosphate + Diphosphate + CO2 (R10712, EC 2.5.1.3). Catalysed by thiamine-phosphate pyrophosphorylase: thiE (EpC_02600).
(9) Thiamin monophosphate => Thiamin diphosphate. ATP + Thiamin monophosphate <=> ADP + Thiamin diphosphate (R00617, EC 2.7.4.16). Catalysed by thiamine-monophosphate kinase: thiL (EpC_26440).

Reaction sequence 19 (genes listed for only part of it):
(1) Tetrahydrofolate => 5,10-Methylenetetrahydrofolate. 5,10-Methylenetetrahydrofolate + Glycine + H2O <=> Tetrahydrofolate + L-Serine (R00945, EC 2.1.2.1). Catalysed by glycine hydroxymethyltransferase: glyA (EpC_10220).
(2) 5,10-Methylenetetrahydrofolate <=> 5,10-Methenyltetrahydrofolate. 5,10-Methylenetetrahydrofolate + NADP+ <=> 5,10-Methenyltetrahydrofolate + NADPH (R01220, EC 1.5.1.5). Catalysed by methylenetetrahydrofolate dehydrogenase (NADP+) / methenyltetrahydrofolate cyclohydrolase: folD (EpC_25480).
(3) 5,10-Methenyltetrahydrofolate <=> 10-Formyltetrahydrofolate. 5,10-Methenyltetrahydrofolate + H2O <=> 10-Formyltetrahydrofolate + H+ (R01655, EC 3.5.4.9). Catalysed by methylenetetrahydrofolate dehydrogenase (NADP+) / methenyltetrahydrofolate cyclohydrolase: folD.
(4) 10-Formyltetrahydrofolate => Tetrahydrofolate. Reaction R00943. No gene is listed for this step.

Further reactions:
Demethylmenaquinol => Menaquinol. Demethylmenaquinol + S-Adenosyl-L-methionine <=> Menaquinol + S-Adenosyl-L-homocysteine (R09736, EC 2.1.1.163). Catalysed by demethylmenaquinone methyltransferase / 2-methoxy-6-polyprenyl-1,4-benzoquinol methylase: ubiE.
Coproporphyrin III => Fe-coproporphyrin III. Fe-coproporphyrin III + 2 H+ <=> Coproporphyrin III + Fe2+ (R11329, EC 4.99.1.9). Catalysed by protoporphyrin/coproporphyrin ferrochelatase: hemH.
D-Glucose 1-phosphate => UDP-glucose. UTP + D-Glucose 1-phosphate <=> Diphosphate + UDP-glucose (R00289, EC 2.7.7.9). Catalysed by UTP--glucose-1-phosphate uridylyltransferase: galF (EpC_13970), galU (EpC_16450).
UDP-glucose => UDP-glucuronate. UDP-glucose + H2O + 2 NAD+ <=> UDP-glucuronate + 2 NADH + 2 H+ (R00286, EC 1.1.1.22). Catalysed by UDPglucose 6-dehydrogenase: ugd (EpC_16460).
L-Gulonate => L-Gulono-1,4-lactone. L-Gulono-1,4-lactone + H2O <=> L-Gulonate (R02933, EC 3.1.1.17). Catalysed by gluconolactonase: gnl (EpC_35620).
Thiamin monophosphate => Thiamine. Thiamin monophosphate + H2O <=> Thiamine + Orthophosphate (R02135, EC 3.1.3.1). Catalysed by alkaline phosphatase: phoA.
8-Amino-7-(carboxyamino)nonanoate => Dethiobiotin. 8-Amino-7-(carboxyamino)nonanoate + ATP <=> Dethiobiotin + ADP + Orthophosphate (R12934, EC 6.3.3.3). Catalysed by dethiobiotin synthetase: EpC_18460, bioD.
Chorismate => 4-Amino-4-deoxychorismate. Chorismate + L-Glutamine <=> 4-Amino-4-deoxychorismate + L-Glutamate (R01716, EC 2.6.1.85). Catalysed by para-aminobenzoate synthetase component II: pabA (EpC_34030); para-aminobenzoate synthetase component I: pabB (EpC_16050).
4-Amino-4-deoxychorismate => 4-Aminobenzoate. 4-Amino-4-deoxychorismate <=> 4-Aminobenzoate + Pyruvate (R05553, EC 4.1.3.38). Catalysed by 4-amino-4-deoxychorismate lyase: pabC (EpC_21450).
Heme => Heme O. Heme + H2O + trans,trans-Farnesyl diphosphate <=> Heme O + Diphosphate (R07411, EC 2.5.1.141). Catalysed by heme o synthase: cyoE (EpC_26290).
GTP => 7,8-Dihydroneopterin 3'-triphosphate. GTP + H2O <=> 7,8-Dihydroneopterin 3'-triphosphate + Formate (R00424, EC 3.5.4.16). Catalysed by GTP cyclohydrolase IA: folE.
7,8-Dihydroneopterin 3'-triphosphate => 6-Pyruvoyltetrahydropterin. 7,8-Dihydroneopterin 3'-triphosphate <=> 6-Pyruvoyltetrahydropterin + Triphosphate (R04286, EC 4.2.3.12). Catalysed by 6-pyruvoyltetrahydropterin/6-carboxytetrahydropterin synthase: ptpS (EpC_28330).
4-Methyl-5-(2-phosphooxyethyl)thiazole + 4-Amino-5-hydroxymethyl-2-methylpyrimidine diphosphate => Thiamin monophosphate. 4-Amino-5-hydroxymethyl-2-methylpyrimidine diphosphate + 4-Methyl-5-(2-phosphooxyethyl)thiazole <=> Diphosphate + Thiamin monophosphate (R03223, EC 2.5.1.3). Catalysed by thiamine-phosphate pyrophosphorylase: thiE.
NAD+ => NADP+. ATP + NAD+ <=> ADP + NADP+ (R00104, EC 2.7.1.23). Catalysed by NAD+ kinase: ppnK (EpC_09910).
Dihydrofolate <=> Folate. Dihydrofolate + NAD+ <=> Folate + NADH + H+ (R02235, EC 1.5.1.3). Catalysed by dihydrofolate reductase: folA.
Folate => Tetrahydrofolate. Tetrahydrofolate + 2 NAD+ <=> Folate + 2 NADH + 2 H+ (R00937, EC 1.5.1.3). Catalysed by dihydrofolate reductase: folA.
Tetrahydrofolate <=> THF-L-glutamate. ATP + Tetrahydrofolate + L-Glutamate <=> ADP + Orthophosphate + THF-L-glutamate (R00942, EC 6.3.2.17). Catalysed by dihydrofolate synthase / folylpolyglutamate synthase: folC.
Folate => Tetrahydrofolate. Tetrahydrofolate + 2 NADP+ <=> Folate + 2 NADPH + 2 H+ (R00940, EC 1.5.1.3). Catalysed by dihydrofolate reductase: folA.
Dihydrofolate <=> Folate. Dihydrofolate + NADP+ <=> Folate + NADPH + H+ (R02236, EC 1.5.1.3). Catalysed by dihydrofolate reductase: folA.
UDP-glucuronate <=> UDP-D-galacturonate (R01385, EC 5.1.3.6). Catalysed by UDP-glucuronate 4-epimerase: wbnF (EpC_16470).
4-Amino-5-hydroxymethyl-2-methylpyrimidine => 4-Amino-2-methyl-5-(phosphooxymethyl)pyrimidine. ATP + 4-Amino-5-hydroxymethyl-2-methylpyrimidine <=> ADP + 4-Amino-2-methyl-5-(phosphooxymethyl)pyrimidine (R03471, EC 2.7.1.49). Catalysed by hydroxymethylpyrimidine/phosphomethylpyrimidine kinase: thiD.
5-(2-Hydroxyethyl)-4-methylthiazole => 4-Methyl-5-(2-phosphooxyethyl)thiazole. ATP + 5-(2-Hydroxyethyl)-4-methylthiazole <=> ADP + 4-Methyl-5-(2-phosphooxyethyl)thiazole (R04448, EC 2.7.1.50). Catalysed by hydroxyethylthiazole kinase: thiM (EpC_13670).
Enzyme N6-(dihydrolipoyl)lysine <=> Enzyme N6-(lipoyl)lysine. Enzyme N6-(dihydrolipoyl)lysine + NAD+ <=> Enzyme N6-(lipoyl)lysine + NADH + H+ (R07618, EC 1.8.1.4). Catalysed by dihydrolipoyl dehydrogenase: lpdA (EpC_07930).
Pyridoxal <=> Pyridoxal phosphate. ATP + Pyridoxal <=> ADP + Pyridoxal phosphate (R00174, EC 2.7.1.35). Catalysed by pyridoxine kinase: pdxY (EpC_18780).
L-Methionine => S-Adenosyl-L-methionine. Orthophosphate + Diphosphate + S-Adenosyl-L-methionine <=> ATP + L-Methionine + H2O (R00177, EC 2.5.1.6). Catalysed by S-adenosylmethionine synthetase: metK (EpC_29760).
Nicotinamide => Nicotinate. Nicotinamide + H2O <=> Nicotinate + Ammonia (R01268, EC 3.5.1.19). Catalysed by nicotinamidase/pyrazinamidase: pncA (EpC_16350).
Nicotinate => Nicotinate D-ribonucleotide. Nicotinate D-ribonucleotide + Diphosphate + ADP + Orthophosphate <=> Nicotinate + 5-Phospho-alpha-D-ribose 1-diphosphate + ATP + H2O + H+ (R01724, EC 6.3.4.21). Catalysed by nicotinate phosphoribosyltransferase: pncB (EpC_22540).
Pyridoxine <=> Pyridoxine phosphate. ATP + Pyridoxine <=> ADP + Pyridoxine phosphate (R01909, EC 2.7.1.35). Catalysed by pyridoxine kinase: pdxY.
L-Cysteine => [Enzyme]-S-sulfanylcysteine. [Enzyme]-cysteine + L-Cysteine <=> [Enzyme]-S-sulfanylcysteine + L-Alanine (R07460, EC 2.8.1.7). Catalysed by cysteine desulfurase: iscS (EpC_10290).
7,8-Dihydrobiopterin => Tetrahydrobiopterin. Tetrahydrobiopterin + NADP+ <=> 7,8-Dihydrobiopterin + NADPH + H+ (R11765, EC 1.5.1.3). Catalysed by dihydrofolate reductase: folA.
THF-polyglutamate <=> THF-polyglutamate. ATP + THF-polyglutamate(n) + L-Glutamate <=> ADP + Orthophosphate + THF-polyglutamate(n+1) (R04241, EC 6.3.2.17). Catalysed by dihydrofolate synthase / folylpolyglutamate synthase: folC.

This pathway is Biosynthesis of cofactors - Erwinia pyrifoliae Ep1/96.
KEGG pathway epy01240

Modules complete in this genome:
Riboflavin biosynthesis, plants and bacteria, GTP => riboflavin/FMN/FAD (M00125)
Tetrahydrofolate biosynthesis, GTP => THF (M00126)
Adenine ribonucleotide biosynthesis, IMP => ADP,ATP (M00049)
De novo pyrimidine biosynthesis, glutamine (+ PRPP) => UMP (M00051)
Pyrimidine ribonucleotide biosynthesis, UMP => UDP/UTP,CDP/CTP (M00052)
NAD biosynthesis, aspartate => quinolinate => NAD (M00115)
Ubiquinone biosynthesis, prokaryotes, chorismate (+ polyprenyl-PP) => ubiquinol (M00117)
Glutathione biosynthesis, glutamate => glutathione (M00118)
Pantothenate biosynthesis, valine/L-aspartate => pantothenate (M00119)
Coenzyme A biosynthesis, pantothenate => CoA (M00120)
Heme biosynthesis, plants and bacteria, glutamate => heme (M00121)
Biotin biosynthesis, pimeloyl-ACP/CoA => biotin (M00123)
Pyridoxal phosphate biosynthesis, erythrose-4P => pyridoxal-P (M00124)
Siroheme biosynthesis, glutamyl-tRNA => siroheme (M00846)
Lipoic acid biosynthesis, plants and bacteria, octanoyl-ACP => dihydrolipoyl-E2/H (M00881)
Molybdenum cofactor biosynthesis, GTP => molybdenum cofactor (M00880)
